Citrate cycle (TCA cycle) - Rhodococcus sp. 21391
KEGG pathway rhzq00020
Organism: Rhodococcus sp. 21391 (Prokaryotes > Bacteria > Actinomycetota > Rhodococcus)
Projected from a reference pathway through KEGG orthologs, so not all of it need apply to this organism.
Only part of this genome's gene assignments is listed here.
Class: Metabolism > Carbohydrate metabolism

[Citrate cycle, second carbon oxidation, 2-oxoglutarate => oxaloacetate (module M00011, complete in this genome)]
Step 1: 2-Oxoglutarate + Enzyme N6-(lipoyl)lysine => [Dihydrolipoyllysine-residue succinyltransferase] S-succinyldihydrolipoyllysine. 2-Oxoglutarate + Thiamin diphosphate <=> 3-Carboxy-1-hydroxypropyl-ThPP + CO2 (R00621, EC 1.2.4.2). Catalysed by multifunctional 2-oxoglutarate metabolism enzyme: GO592_19660. Then: 3-Carboxy-1-hydroxypropyl-ThPP + Enzyme N6-(lipoyl)lysine <=> [Dihydrolipoyllysine-residue succinyltransferase] S-succinyldihydrolipoyllysine + Thiamin diphosphate (R03316, EC 1.2.4.2). Catalysed by multifunctional 2-oxoglutarate metabolism enzyme: GO592_19660. Alternatively: 2-Oxoglutarate + Enzyme N6-(lipoyl)lysine <=> [Dihydrolipoyllysine-residue succinyltransferase] S-succinyldihydrolipoyllysine + CO2 (R01700, EC 1.2.4.2). Catalysed by multifunctional 2-oxoglutarate metabolism enzyme: GO592_19660.
Step 2: [Dihydrolipoyllysine-residue succinyltransferase] S-succinyldihydrolipoyllysine <=> Succinyl-CoA + Enzyme N6-(dihydrolipoyl)lysine. Succinyl-CoA + Enzyme N6-(dihydrolipoyl)lysine <=> CoA + [Dihydrolipoyllysine-residue succinyltransferase] S-succinyldihydrolipoyllysine (R02570, EC 2.3.1.61). Catalysed by multifunctional 2-oxoglutarate metabolism enzyme: GO592_19660.
Step 3: Enzyme N6-(dihydrolipoyl)lysine <=> Enzyme N6-(lipoyl)lysine. Enzyme N6-(dihydrolipoyl)lysine + NAD+ <=> Enzyme N6-(lipoyl)lysine + NADH + H+ (R07618, EC 1.8.1.4). Catalysed by dihydrolipoyl dehydrogenase: lpdA (GO592_00385), lpdA (GO592_03865), lpdA (GO592_23260), lpdA (GO592_32580), lpdA (GO592_33520).
Step 4: Succinyl-CoA <=> Succinate. ATP + Succinate + CoA <=> ADP + Orthophosphate + Succinyl-CoA (R00405, EC 6.2.1.5). Catalysed by succinyl-CoA synthetase alpha subunit: sucD (GO592_21865); succinyl-CoA synthetase beta subunit: sucC (GO592_21870).
Step 5: Succinate <=> Fumarate. Quinone + Succinate <=> Hydroquinone + Fumarate (R02164, EC 1.3.5.1). Catalysed by succinate dehydrogenase cytochrome b subunit: sdhC (GO592_18385); succinate dehydrogenase iron-sulfur subunit: GO592_39100; succinate dehydrogenase subunit C: GO592_39105.
Step 6: Fumarate <=> (S)-Malate. Reaction R01082.
Step 7: (S)-Malate => Oxaloacetate. (S)-Malate + Quinone <=> Oxaloacetate + Hydroquinone (R00361, EC 1.1.5.4). Catalysed by malate dehydrogenase (quinone): mqo (GO592_16515).

[Pyruvate oxidation, pyruvate => acetyl-CoA (module M00307, complete in this genome)]
Step 1: Pyruvate + Thiamin diphosphate => 2-(alpha-Hydroxyethyl)thiamine diphosphate. Pyruvate + Thiamin diphosphate <=> 2-(alpha-Hydroxyethyl)thiamine diphosphate + CO2 (R00014, EC 1.2.4.1). Catalysed by pyruvate dehydrogenase E1 component subunit alpha: pdhA (GO592_13365); pyruvate dehydrogenase E1 component: aceE (GO592_08315), GO592_33555.
Step 2: 2-(alpha-Hydroxyethyl)thiamine diphosphate + Enzyme N6-(lipoyl)lysine <=> [Dihydrolipoyllysine-residue acetyltransferase] S-acetyldihydrolipoyllysine + Thiamin diphosphate (R03270, EC 1.2.4.1). Catalysed by pyruvate dehydrogenase E1 component subunit alpha: pdhA; pyruvate dehydrogenase E1 component: aceE, GO592_33555.
Step 3: [Dihydrolipoyllysine-residue acetyltransferase] S-acetyldihydrolipoyllysine <=> Acetyl-CoA + Enzyme N6-(dihydrolipoyl)lysine. Acetyl-CoA + Enzyme N6-(dihydrolipoyl)lysine <=> CoA + [Dihydrolipoyllysine-residue acetyltransferase] S-acetyldihydrolipoyllysine (R02569, EC 2.3.1.12). Catalysed by pyruvate dehydrogenase E2 component (dihydrolipoyllysine-residue acetyltransferase): sucB (GO592_08555).
  Alternative to steps 1-3: Pyruvate => Acetyl-CoA. Pyruvate + CoA + NAD+ <=> Acetyl-CoA + CO2 + NADH + H+ (R00209, EC 1.2.1.104). Catalysed by pyruvate dehydrogenase E1 component subunit alpha: pdhA; pyruvate dehydrogenase E1 component: aceE, GO592_33555; dihydrolipoyl dehydrogenase: lpdA; pyruvate dehydrogenase E2 component (dihydrolipoyllysine-residue acetyltransferase): sucB.
Step 4: Enzyme N6-(dihydrolipoyl)lysine <=> Enzyme N6-(lipoyl)lysine. Reaction R07618 (lpdA), as in step 3 of module M00011.

[Citrate cycle, first carbon oxidation, oxaloacetate => 2-oxoglutarate (module M00010, complete in this genome)]
Step 1: Oxaloacetate + Acetyl-CoA <=> Citrate. Citrate + CoA <=> Acetyl-CoA + H2O + Oxaloacetate (R00351, EC 2.3.3.1). Catalysed by citrate synthase: GO592_24615.
Step 2: Citrate <=> Isocitrate. Citrate <=> cis-Aconitate + H2O (R01325, EC 4.2.1.3). Catalysed by aconitate hydratase A / 2-methylisocitrate dehydratase: acnA (GO592_13940), GO592_41115. Then: Isocitrate <=> cis-Aconitate + H2O (R01900, EC 4.2.1.3). Catalysed by aconitate hydratase A / 2-methylisocitrate dehydratase: acnA, GO592_41115. Alternatively: Citrate <=> Isocitrate (R01324, EC 4.2.1.3). Catalysed by aconitate hydratase A / 2-methylisocitrate dehydratase: acnA, GO592_41115.
Step 3: Isocitrate => 2-Oxoglutarate. Reaction R01899 then R00268 or R00267 or R00709.

[Further reactions]
  Oxaloacetate => Phosphoenolpyruvate. GTP + Oxaloacetate <=> GDP + Phosphoenolpyruvate + CO2 (R00431, EC 4.1.1.32). Catalysed by phosphoenolpyruvate carboxykinase (GTP): GO592_43575.
  Oxaloacetate => Phosphoenolpyruvate. ITP + Oxaloacetate <=> IDP + Phosphoenolpyruvate + CO2 (R00726, EC 4.1.1.32). Catalysed by phosphoenolpyruvate carboxykinase (GTP): GO592_43575.

[Modules complete in this genome]
  Citrate cycle, first carbon oxidation, oxaloacetate => 2-oxoglutarate (M00010)
  Citrate cycle, second carbon oxidation, 2-oxoglutarate => oxaloacetate (M00011)
  Pyruvate oxidation, pyruvate => acetyl-CoA (M00307)
